1305734.0 (lanl/friendlyNets): Purine metabolism
Organism: Polaromonas sp. EUR3 1.2.1
63 reactions and 61 genes.
The model file names no subsystems; reactions are grouped by the subsystem or pathway that their identifiers have in BiGG, VMH, KEGG or MetaCyc, so a group may be only a fragment of its pathway.

reaction | equation | compartment | EC | gene rule | PMID
XTP pyrophosphohydrolase | XTP + H2O -> XMP + PPi + 2 H+ | cytosol | 3.6.1.-, 3.6.1.19, 3.6.1.66 | MCZ8254386.1 or MCZ8257970.1 | -
Xanthosine-5'-phosphate:L-glutamine amido-ligase (AMP-forming) | H2O + ATP + L-Glutamine + XMP -> PPi + AMP + L-Glutamate + 3 H+ + GMP | cytosol | 6.3.5.2 | MCZ8254331.1 or MCZ8254331.1 | -
inosine-5'-phosphate:NADP+ oxidoreductase (aminating) | GMP + NADPH + 2 H+ -> NADP + NH3 + IMP | cytosol | 1.6.6.8, 1.7.1.7 | MCZ8255725.1 | -
IMP:L-aspartate ligase (GDP-forming) | GTP + L-Aspartate + IMP -> Phosphate + GDP + 2 H+ + Adenylosuccinate | cytosol | 6.3.4.4 | MCZ8257575.1 or MCZ8254958.1 | -
N6-(1,2-dicarboxyethyl)AMP AMP-lyase (fumarate-forming) | Adenylosuccinate <-> AMP + Fumarate | cytosol | 4.3.2.2 | MCZ8254414.1 or MCZ8254414.1 | -
1-(5'-Phosphoribosyl)-5-amino-4-(N-succinocarboxamide)-imidazole AMP-lyase | SAICAR <-> H+ + Fumarate + AICAR | cytosol | 4.3.2.2 | MCZ8254414.1 | -
1-(5'-Phosphoribosyl)-5-amino-4-imidazolecarboxamide:pyrophosphate phosphoribosyltransferase | AICAR + PPi + H+ <-> PRPP + 5-Amino-4-imidazolecarboxyamide | cytosol | 2.4.2.7 | MCZ8257688.1 | -
AMP:diphosphate phospho-D-ribosyltransferase | PRPP + Adenine -> PPi + AMP + H+ | cytosol | 2.4.2.7, 2.4.2.8 | MCZ8257688.1 | -
5-phosphoribosylamine:diphosphate phospho-alpha-D-ribosyltransferase (glutamate-amidating) | H2O + L-Glutamine + PRPP -> 5-Phosphoribosylamine + PPi + L-Glutamate + H+ | cytosol | 2.4.2.14 | MCZ8258130.1 or MCZ8255086.1 | -
5-Phospho-D-ribosylamine:glycine ligase (ADP-forming) | ATP + Glycine + 5-Phosphoribosylamine -> ADP + Phosphate + H+ + GAR | cytosol | 6.3.4.13 | MCZ8255944.1 or MCZ8257999.1 | -
10-Formyltetrahydrofolate:5'-phosphoribosylglycinamide formyltransferase | 10-Formyltetrahydrofolate + GAR <-> H+ + Tetrahydrofolate + N-Formyl-GAR | cytosol | 2.1.2.2 | MCZ8258346.1 | -
10-Formyltetrahydrofolate:5'-phosphoribosyl-5-amino-4-imidazolecarboxamide formyltransferase | 10-Formyltetrahydrofolate + AICAR <-> Tetrahydrofolate + FAICAR | cytosol | 2.1.2.3 | MCZ8254058.1 | -
IMP 1,2-hydrolase (decyclizing) | H2O + IMP <-> FAICAR | cytosol | 2.1.2.3, 3.5.4.10 | MCZ8254058.1 | -
5'-Phosphoribosylformylglycinamide:L-glutamine amido-ligase (ADP-forming) | H2O + ATP + L-Glutamine + N-Formyl-GAR -> ADP + Phosphate + L-Glutamate + H+ + 5'-Phosphoribosylformylglycinamidine | cytosol | 6.3.5.3 | (MCZ8256513.1 or MCZ8256204.1) and (MCZ8256513.1 or MCZ8256204.1) | -
2-(Formamido)-N1-(5-phosphoribosyl)acetamidine cyclo-ligase (ADP-forming) | 5'-Phosphoribosylformylglycinamidine + ATP -> AIR + ADP + Phosphate + H+ | cytosol | 6.3.3.1 | MCZ8255348.1 | -
5-amino-1-(5-phospho-D-ribosyl)imidazole:carbon-dioxide ligase (ADP-forming) | ATP + H2CO3 + AIR -> ADP + Phosphate + H+ + 5-phosphoribosyl-5-carboxyaminoimidazole | cytosol | 6.3.4.18 | MCZ8255760.1 or MCZ8257829.1 | -
5-carboxyamino-1-(5-phospho-D-ribosyl)imidazole carboxymutase | 5-phosphoribosyl-5-carboxyaminoimidazole <-> 5'-Phosphoribosyl-4-carboxy-5-aminoimidazole | cytosol | 5.4.99.18 | MCZ8255761.1 | -
1-(5-Phosphoribosyl)-5-amino-4-carboxyimidazole:L-aspartate ligase (ADP-forming) | ATP + L-Aspartate + 5'-Phosphoribosyl-4-carboxy-5-aminoimidazole -> ADP + Phosphate + H+ + SAICAR | cytosol | 6.3.2.6 | - | -
GMP:diphosphate 5-phospho-alpha-D-ribosyltransferase | Guanine + PRPP -> PPi + H+ + GMP | cytosol | 2.4.2.22, 2.4.2.7, 2.4.2.8 | MCZ8257474.1 or MCZ8254957.1 | -
Guanosine 5'-monophosphate phosphohydrolase | H2O + GMP -> Guanosine + Phosphate | cytosol | 3.1.3.5 | MCZ8255079.1 or MCZ8258246.1 or MCZ8257376.1 | -
ATP:GMP phosphotransferase | ATP + H+ + GMP <-> ADP + GDP | cytosol | 2.7.4.8 | MCZ8255081.1 or MCZ8257762.1 | -
XMP:pyrophosphate phosphoribosyltransferase | PRPP + XAN -> PPi + H+ + XMP | cytosol | 2.4.2.22, 2.4.2.8 | MCZ8257474.1 or MCZ8254957.1 | -
Xanthosine 5'-phosphate phosphohydrolase | H2O + XMP -> Xanthosine + Phosphate | cytosol | 3.1.3.5 | MCZ8258246.1 or MCZ8255079.1 or MCZ8257376.1 | -
Inosine 5'-monophosphate phosphohydrolase | H2O + IMP -> Inosine + Phosphate | cytosol | 3.1.3.5, 3.1.3.99 | MCZ8255079.1 or MCZ8257376.1 or MCZ8258246.1 | -
Inosine ribohydrolase | H2O + Inosine -> D-Ribose + HYXN | cytosol | 3.2.2.1, 3.2.2.2, 3.2.2.8 | - | -
hypoxanthine:NAD+ oxidoreductase | HYXN + H2O + NAD <-> XAN + NADH + H+ | cytosol | 1.17.1.4 | MCZ8256492.1 or MCZ8256371.1 or MCZ8255747.1 or MCZ8256493.1 or MCZ8256493.1 | -
xanthine:NAD+ oxidoreductase | H2O + NAD + XAN -> Urate + NADH + H+ | cytosol | 1.1.1.204, 1.17.1.4 | MCZ8255747.1 or ((MCZ8256492.1 or MCZ8256371.1) and MCZ8256493.1 and MCZ8256493.1) | -
guanosine-3',5'-bis(diphosphate) 3'-diphosphohydrolase | Guanosine 3',5'-bis(diphosphate) + H2O -> PPi + GDP | cytosol | 3.1.7.2 | MCZ8255083.1 or MCZ8257764.1 or MCZ8254734.1 or MCZ8256361.1 | -
ATP:AMP phosphotransferase | ATP + AMP + H+ <-> 2 ADP | cytosol | 2.7.4.3 | MCZ8256003.1 or MCZ8256741.1 | -
AMP phosphoribohydrolase | H2O + AMP <-> ribose-5-phosphate + Adenine | cytosol | 3.2.2.4 | MCZ8257620.1 | -
2'-Deoxyguanosine 5'-monophosphate phosphohydrolase | dGMP + H2O -> Deoxyguanosine + Phosphate | cytosol | 3.1.3.5 | MCZ8255079.1 or MCZ8258246.1 or MCZ8257376.1 | -
dGTP triphosphohydrolase | H2O + dGTP <-> Deoxyguanosine + Triphosphate | cytosol | 3.1.5.1 | MCZ8257234.1 | -
ATP:GDP phosphotransferase | ATP + GDP <-> ADP + GTP | cytosol | 2.7.4.6 | MCZ8255758.1 | -
Adenosine 5'-monophosphate phosphohydrolase | H2O + AMP -> Adenosine + Phosphate | cytosol | 3.1.3.5 | MCZ8257376.1 or MCZ8255079.1 | -
Adenosine aminohydrolase | H2O + H+ + Adenosine -> NH3 + Inosine | cytosol | 3.5.4.4 | MCZ8255627.1 | -
P1,P4-bis(5'-adenosyl)-tetraphosphate nucleotidebisphosphohydrolase | AppppA + H2O -> 2 ADP | cytosol | 3.6.1.41 | MCZ8254248.1 or MCZ8257551.1 | -
ATP:(d)GMP phosphotransferase | ATP + H+ + dGMP <-> ADP + dGDP | cytosol | 2.7.4.12, 2.7.4.8 | MCZ8255081.1 or MCZ8257762.1 | -
dGTP:pyruvate 2-O-phosphotransferase | dGTP + Pyruvate <-> dGDP + Phosphoenolpyruvate + H+ | cytosol | 2.7.1.40 | MCZ8256243.1 | -
dATP:pyruvate 2-O-phosphotransferase | Pyruvate + dATP <-> Phosphoenolpyruvate + H+ + dADP | cytosol | 2.7.1.40 | MCZ8256243.1 | -
ATP:dAMP phosphotransferase | dAMP + ATP + H+ <-> ADP + dADP | cytosol | 2.7.4.11, 2.7.4.3 | MCZ8256003.1 or MCZ8256741.1 | -
ATP:dADP phosphotransferase | ATP + dADP <-> ADP + dATP | cytosol | 2.7.4.6 | MCZ8255758.1 | -
ATP:dGDP phosphotransferase | ATP + dGDP <-> ADP + dGTP | cytosol | 2.7.4.6 | MCZ8255758.1 | -
ATP:IDP phosphotransferase | IDP + ATP <-> ADP + ITP | cytosol | 2.7.4.6 | MCZ8255758.1 | -
Inosine 5'-triphosphate pyrophosphohydrolase | ITP + H2O -> IMP + PPi + 2 H+ | cytosol | 3.6.1.-, 3.6.1.19, 3.6.1.8 | MCZ8254386.1 or MCZ8257970.1 | -
ADPribose ribophosphohydrolase | ADPribose + H2O -> AMP + 2 H+ + ribose-5-phosphate | cytosol | 3.6.1.-, 3.6.1.13, 3.6.1.21 | MCZ8256902.1 | -
2'-Deoxyadenosine 5'-diphosphate:oxidized-thioredoxin 2'-oxidoreductase | ADP + trdrd -> H2O + dADP + trdox | cytosol | 1.17.4.1 | MCZ8258341.1 or MCZ8256916.1 | -
ATP:sulfate adenylyltransferase | ATP + Sulfate -> PPi + APS | cytosol | 2.7.7.4 | MCZ8256458.1 | -
GTP:pyruvate 2-O-phosphotransferase | Pyruvate + GTP -> GDP + Phosphoenolpyruvate + H+ | cytosol | 2.7.1.40 | MCZ8256243.1 | -
ATP:GTP 3'-diphosphotransferase | ATP + GTP -> Guanosine 5'-triphosphate,3'-diphosphate + AMP + 2 H+ | cytosol | 2.7.6.5 | MCZ8255083.1 or MCZ8257764.1 or MCZ8254734.1 or MCZ8256361.1 or MCZ8256616.1 | -
ATP diphosphate-lyase (cyclizing; 3',5'-cyclic-AMP-forming) | ATP -> cAMP + PPi + H+ | cytosol | 4.6.1.1 | MCZ8255193.1 or MCZ8257608.1 | -
Urea amidohydrolase | H2O + 2 H+ + Urea -> CO2 + 2 NH3 | cytosol | 3.5.1.5 | (MCZ8255975.1 and MCZ8255976.1) or (MCZ8255972.1 and MCZ8255973.1 and MCZ8255974.1) | -
GTP phosphohydrolase (vesicle-releasing) | H2O + GTP -> Phosphate + GDP + H+ | cytosol | 3.6.1.15, 3.6.1.5, 3.6.5.1 | MCZ8255213.1 | -
2'-Deoxyadenosine 5'-monophosphate phosphohydrolase | H2O + dAMP -> Deoxyadenosine + Phosphate | cytosol | 3.1.3.5 | MCZ8255079.1 or MCZ8258246.1 or MCZ8257376.1 | -
Deoxyadenosine aminohydrolase | H2O + H+ + Deoxyadenosine -> Deoxyinosine + NH3 | cytosol | 3.5.4.4 | MCZ8255627.1 | -
2'-Deoxyguanosine 5'-diphosphate:oxidized-thioredoxin 2'-oxidoreductase | GDP + trdrd -> H2O + dGDP + trdox | cytosol | 1.17.4.1 | MCZ8256019.1 or MCZ8258341.1 or MCZ8256916.1 | -
5-Hydroxyisourate amidohydrolase | 5-Hydroxyisourate + H2O -> 5-Hydroxy-2-oxo-4-ureido-2,5-dihydro-1H-imidazole-5-carboxylate + H+ | cytosol | 3.5.2.17 | MCZ8256378.1 | -
5-hydroxy-2-oxo-4-ureido-2,5-dihydro-1H-imidazole-5-carboxylate carboxy-lyase [(S)-allantoin-forming] | H+ + 5-Hydroxy-2-oxo-4-ureido-2,5-dihydro-1H-imidazole-5-carboxylate -> (S)-(+)-allantoin + CO2 | cytosol | 4.1.1.97 | MCZ8256313.1 | -
rxn04457 | 5-Hydroxy-2-oxo-4-ureido-2,5-dihydro-1H-imidazole-5-carboxylate -> (R)-Allantoin + CO2 | cytosol | - | - | -
Guanine aminohydrolase | H2O + H+ + Guanine -> NH3 + XAN | cytosol | 3.5.4.3 | MCZ8255319.1 | -
allantoate amidinohydrolase (decarboxylating) | Allantoate + H2O + 2 H+ -> CO2 + NH3 + Ureidoglycine | cytosol | 3.5.3.9 | MCZ8256313.1 | -
Ureidoglycine aminohydrolase | Ureidoglycine + H2O <-> Ureidoglycolate + NH3 | cytosol | 3.5.3.-, 3.5.3.26 | MCZ8256313.1 | -
ATP:dIDP phosphotransferase | dIDP + ATP <-> ADP + dITP | cytosol | 2.7.4.6 | MCZ8255758.1 | -
2'-Deoxyinosine-5'-triphosphate pyrophosphohydrolase | dITP + H2O -> dIMP + PPi + 2 H+ | cytosol | 3.6.1.-, 3.6.1.19 | MCZ8254386.1 or MCZ8257970.1 | -